iHsaEC21_CLEAN_with_HMPV_VBOF (MSBIDynamics/HMPV-Host-VBOF), a genome-scale metabolic model of an organism or community that the file does not name: subsystems with one or two reactions (part 3 of 3)
The model file names no subsystems; reactions are grouped by the subsystem or pathway that their identifiers have in BiGG, VMH, KEGG or MetaCyc, so a group may be only a fragment of its pathway.

Atrazine degradation
1. RXN-8016 (RXN_45_8016), EC 3.5.4.45
   ammeline + H2O ⇌ ammelide + Ammonium  (CCO-CYTOSOL)
   Genes: GDA

the visual cycle I (vertebrates)
1. RXN-12551 (RXN_45_12551), EC 1.1.1.315
   an 11-cis-retinol-[retinal-binding protein] + NAD+ ⇌ an 11-cis-retinal-[retinal-binding protein] + NADH + H+  (CCO-CYTOSOL)
   Genes: (RDH10 and RLBP1) or (RDH5 and RLBP1)

retinoate biosynthesis I
1. RXN-12581 (RXN_45_12581), EC 1.1.1.105
   an all-trans retinol-[cellular-retinol-binding-protein] + NAD+ ⇌ an all-trans retinal-[cellular-retinol-binding-protein] + NADH + H+  (CCO-CYTOSOL)
   Genes: RDH16 or SDR16C5
2. RXN-12585 (RXN_45_12585), EC 1.2.1.36
   an all-trans retinal-[cellular-retinol-binding-protein] + H2O + NAD+ ⇌ a cellular-retinol-binding protein + Retinoate + NADH + 2 H+  (CCO-CYTOSOL)
   Genes: ALDH1A2 or ALDH1A1 or ALDH1A3

Pantothenate and CoA biosynthesis
1. HOLO-ACP-SYNTH-RXN (HOLO_45_ACP_45_SYNTH_45_RXN), EC 2.7.8.7
   all apo-acyl carrier proteins + CoA ⇌ all holo-acyl carrier proteins + Adenosine 3',5'-bisphosphate + H+  (CCO-CYTOSOL)
   Genes: AASDHPPT
2. 3.5.1.92-RXN (3_46_5_46_1_46_92_45_RXN)
   pantetheine + H2O ⇌ cysteamine + (R)-Pantothenate  (CCO-CYTOSOL)
   Genes: VNN3 or VNN2 or VNN1

mucin core 3 and core 4 O-glycosylation
1. 2.4.1.147-RXN (2_46_4_46_1_46_147_45_RXN)
   Tn antigen g + 2 UDP-N-acetyl-D-glucosamine ⇌ Core3 g + H+ + UDP  (CCO-GOLGI-LUM)
   Genes: B3GNT6

Zeatin biosynthesis
1. RXN0-6274 (RXN0_45_6274), EC 2.5.1.75
   an adenosine37 in tRNA + Dimethylallyl diphosphate ⇌ N6-dimethylallyladenosine37 in tRNA + Diphosphate  (CCO-CYTOSOL)
   Genes: TRIT1

Methane metabolism
1. ALCOHOL-DEHYDROGENASE-NADP+-RXN (ALCOHOL_45_DEHYDROGENASE_45_NADP_43__45_RXN), EC 1.1.1.71
   an aldehyde + NAD(P)H ⇌ an alcohol + NAD(P)+  (CCO-CYTOSOL)
   Genes: AKR1A1
2. formate dehydrogenase (FDH), EC 1.2.1.2
   Formate + NAD+ → NADH + CO2  (CCO-CYTOSOL)
   Genes: ALDH1L1

TCA cycle IV (2-oxoglutarate decarboxylase)
1. RXN-14971 (RXN_45_14971), EC 1.3.5.1
   an electron-transfer quinone + Succinate ⇌ an electron-transfer quinol + Fumarate  (CCO-CYTOSOL)
   Genes: SDHB or PGL2

glycerol degradation I
1. RXN-15745 (RXN_45_15745), EC 1.1.5.3
   an electron-transfer quinone + Glycerol 3-phosphate ⇌ an electron-transfer quinol + Dihydroxyacetone phosphate  (CCO-CYTOSOL)
   Genes: GPD2

glutathione-mediated detoxification II
1. RXN-6763 (RXN_45_6763), EC 4.4.1.13
   an L-cysteine-S-conjugate + H2O ⇌ a thiol + Pyruvate + Ammonium  (CCO-CYTOSOL)
   Genes: CCBL2 or CCBL1

L-cysteine biosynthesis II (tRNA-dependent)
1. RXN-16637 (RXN_45_16637), EC 3.1.1.29
   an L-cysteinyl-[tRNACys] + H2O ⇌ a tRNACys + L-cysteine + H+  (CCO-CYTOSOL)
   Genes: (PTRH1 and HS11887) or (PTRH2 and HS11887)

lipoate biosynthesis and incorporation III (Bacillus)
1. RXN-13037 (RXN_45_13037), EC 2.3.1.181
   [glycine cleavage system lipoyl-carrier protein]-L-lysine + an octanoyl-[acp] ⇌ a soluble [acyl-carrier protein] + a [glycine-cleavage complex H protein] N6-octanoyl-L-lysine + H+  (CCI-MIT-LUM-AN)
   Genes: (LIPT2 and NDUFAB1) or (LIPT1 and NDUFAB1)

L-leucine degradation I
1. RXN0-2301 (RXN0_45_2301), EC 1.3.8.4
   an oxidized electron-transfer flavoprotein + Isovaleryl-CoA + H+ ⇌ a reduced electron-transfer flavoprotein + 3-Methylbut-2-enoyl-CoA  (CCO-CYTOSOL)
   Genes: IVD

L-isoleucine degradation I
1. 2-METHYLACYL-COA-DEHYDROGENASE-RXN (2_45_METHYLACYL_45_COA_45_DEHYDROGENASE_45_RXN), EC 1.3.8.5
   an oxidized electron-transfer flavoprotein + 2-Methylbutanoyl-CoA + H+ ⇌ a reduced electron-transfer flavoprotein + trans-2-Methylbut-2-enoyl-CoA  (CCO-CYTOSOL)
   Genes: ACADSB

superpathway of pyrimidine deoxyribonucleotides de novo biosynthesis (E. coli)
1. RXN0-722 (RXN0_45_722), EC 1.17.4.1
   a reduced NrdH glutaredoxin-like protein + UDP ⇌ an oxidized NrdH glutaredoxin-like protein + H2O + dUDP  (CCO-CYTOSOL)
   Genes: RRM2 or RRM2B
2. RIBONUCLEOSIDE-DIP-REDUCTII-RXN (RIBONUCLEOSIDE_45_DIP_45_REDUCTII_45_RXN), EC 1.17.4.1
   CDP + a reduced NrdH glutaredoxin-like protein ⇌ dCDP + an oxidized NrdH glutaredoxin-like protein + H2O  (CCO-CYTOSOL)
   Genes: RRM2 or RRM2B

2-oxoisovalerate decarboxylation to isobutanoyl-CoA
1. RXN-7719 (RXN_45_7719), EC 1.8.1.4
   an [apo BCAA dehydrogenase E2 protein] N6-dihydrolipoyl-L-lysine + NAD+ ⇌ an [apo BCAA dehydrogenase E2 protein] N6-lipoyl-L-lysine + NADH + H+  (CCO-CYTOSOL)
   Genes: DLD
2. 1.2.4.4-RXN (1_46_2_46_4_46_4_45_RXN)
   an [apo BCAA dehydrogenase E2 protein] N6-lipoyl-L-lysine + 3-Methyl-2-oxobutanoate + H+ ⇌ an [apo BCAA dehydrogenase E2 protein] N6-S-[2-methylpropanoyl]dihydrolipoyl-L-lysine + CO2  (CCO-CYTOSOL)
   Genes: BCKDHA and BCKDHB

thiazole biosynthesis II (aerobic bacteria)
1. RXN-12621 (RXN_45_12621)
   a carboxy-adenylated-[ThiS sulfur-carrier protein] + a reduced unknown electron carrier + an [L-cysteine desulfurase]-S-sulfanyl-L-cysteine ⇌ an oxidized unknown electron carrier + a thiocarboxy-[ThiS-Protein] + an [L-cysteine desulfurase]-L-cysteine + AMP + 2 H+  (CCO-CYTOSOL)
   Genes: NFS1

thiazole biosynthesis I (facultative anaerobic bacteria)
1. RXN-14382 (RXN_45_14382)
   an [L-cysteine desulfurase]-S-sulfanyl-L-cysteine + a [ThiI sulfur-carrier protein]-L-cysteine ⇌ an [L-cysteine desulfurase]-L-cysteine + a [ThiI sulfur-carrier protein]-S-sulfanyl-L-cysteine  (CCO-CYTOSOL)
   Genes: NFS1

Thiamine metabolism
1. RXN0-308 (RXN0_45_308)
   L-cysteine + an [L-cysteine desulfurase]-L-cysteine ⇌ L-alanine + an [L-cysteine desulfurase]-S-sulfanyl-L-cysteine  (CCO-CYTOSOL)
   Genes: NFS1
2. THIAMIN-PYROPHOSPHOKINASE-RXN (THIAMIN_45_PYROPHOSPHOKINASE_45_RXN), EC 2.7.6.2
   thiamine + ATP ⇌ thiamine diphosphate + H+ + AMP  (CCO-CYTOSOL)
   Genes: TPK1

anandamide lipoxygenation
1. RXN-20575 (RXN_45_20575), EC 1.13.11.33
   anandamide + oxygen ⇌ (15S)-hydroperoxyanandamide  (CCO-CYTOSOL)
   Genes: ALOX15B or ALOX15
2. RXN-20571 (RXN_45_20571), EC 1.13.11.34
   anandamide + oxygen ⇌ (5S)-5-hydroperoxyanandamide  (CCO-CYTOSOL)
   Genes: ALOX5

superpathway of testosterone and androsterone degradation
1. 1.1.1.209-RXN (1_46_1_46_1_46_209_45_RXN), EC 1.1.1.213, 1.1.1.50
   androsterone + NAD(P)+ ⇌ 5alpha-androstane-3,17-dione + NAD(P)H + H+  (CCO-CYTOSOL)
   Genes: AKR1C2 or AKR1C3 or AKR1C4
2. 1.1.1.51-RXN (1_46_1_46_1_46_51_45_RXN)
   NAD(P)+ + testosterone ⇌ androst-4-ene-3,17-dione + NAD(P)H + H+  (CCO-CYTOSOL)
   Genes: HSD17B14 or HSD17B8 or HSD17B10 or HSD17B2 or HSD17B7

neurosporaxanthin biosynthesis
1. RXN-12000 (RXN_45_12000), EC 1.2.1.-
   apo-4'-lycopenal + NAD(P)+ + H2O ⇌ apo-4'-lycopenoate + NADPH + H+  (CCO-CYTOSOL)
   Genes: ALDH3B1 or ALDH3A1 or ALDH3B2 or ALDH1B1
2. RXN-11989 (RXN_45_11989), EC 1.13.11.59
   torulene + oxygen ⇌ 4'-apo-beta-carotenal + 3-methyl-2-butenal  (CCO-CYTOSOL)
   Genes: ALX1

baicalein degradation (hydrogen peroxide detoxification)
1. RXN-14240 (RXN_45_14240), EC 1.11.1.7
   baicalein + hydrogen peroxide ⇌ 6,7-dehydrobaicalein + 2 H2O  (CCO-CYTOSOL)
   Genes: LPO

salicortin biosynthesis
1. RXN-12253 (RXN_45_12253), EC 4.2.1.-
   6-hydroxy-2-cyclohexen-one-carboxylate + benzyl alcohol + H+ ⇌ benzyl-6-hydroxy-2-cyclohexene-on-oyl + H2O  (CCO-CYTOSOL)
   Genes: CES7 or CES8 or CES2 or CES1

betanidin degradation
1. RXN-8635 (RXN_45_8635), EC 1.11.1.7
   betanidin + hydrogen peroxide ⇌ betanidin quinone + 2 H2O  (CCO-CYTOSOL)
   Genes: LPO

bupropion degradation
1. RXN66-181 (RXN66_45_181), EC 1.14.14.1
   bupropion + oxygen + a reduced [NADPH-hemoprotein reductase] ⇌ hydroxybupropion + an oxidized [NADPH-hemoprotein reductase] + H2O  (CCO-CYTOSOL)
   Genes: CYP2E1 or CYP2A6 or CYP2B6 or CYP4X1 or CYP2S1 or CYP2U1

pyruvate fermentation to butanoate
1. BUTYRYL-COA-DEHYDROGENASE-RXN (BUTYRYL_45_COA_45_DEHYDROGENASE_45_RXN), EC 1.3.8.1
   butanoyl-CoA + an oxidized electron-transfer flavoprotein + H+ ⇌ crotonyl-CoA + a reduced electron-transfer flavoprotein  (CCO-MIT-LUM)
   Genes: ACADS or ACADL

Tropane, piperidine and pyridine alkaloid biosynthesis
1. RXN-11784 (RXN_45_11784), EC 1.4.3.13
   cadaverine + oxygen + H2O ⇌ 5-aminopentanal + hydrogen peroxide + Ammonium  (CCO-CYTOSOL)
   Genes: LOX or LOXL4 or LOXL2 or LOXL1 or LOXL3 or AOC2

canavanine biosynthesis
1. RXN-10 (RXN_45_10), EC 6.3.4.5
   O-ureido-L-homoserine + L-Aspartate + ATP ⇌ canavaninosuccinate + H+ + AMP + Diphosphate  (CCO-CYTOSOL)
   Genes: ASS1
2. RXN-22 (RXN_45_22), EC 4.3.2.1
   canavaninosuccinate ⇌ L-canavanine + Fumarate  (CCO-CYTOSOL)
   Genes: ASL

superpathway of mycolate biosynthesis
1. RXN1G-4355 (RXN1G_45_4355), EC 6.4.1.3
   cerotoyl-CoA + ATP + carbonic acid ⇌ 2-carboxy-cerotoyl-CoA + ADP + Phosphate + H+  (CCO-CYTOSOL)
   Genes: PCCB

chlorpyrifos degradation
1. RXN-20725 (RXN_45_20725), EC 3.1.8.1
   chlorpyrifos + H2O ⇌ 3,5,6-trichloro-2-pyridinol + diethylthiophosphate + H+  (CCO-CYTOSOL)
   Genes: PTER or PON2 or PON1 or PON3

glycocholate metabolism (bacteria)
1. RXN-11471 (RXN_45_11471), EC 1.1.1.52
   cholate + NAD+ ⇌ 3-dehydrocholate + NADH + H+  (CCO-CYTOSOL)
   Genes: DHRS9 or AKR1C2

bile acids degradation
1. BAIAEUBSP-RXN (BAIAEUBSP_45_RXN), EC 1.1.1.395
   choloyl-CoA + NAD+ ⇌ 3-oxocholoyl-CoA + NADH + H+  (CCO-CYTOSOL)
   Genes: DHRS9 or AKR1C2

gala-series glycosphingolipids biosynthesis
1. RXN-18291 (RXN_45_18291), EC 2.4.99.9
   ⇌
   Genes: SLC26A1 or ST3GAL5

adenosylcobalamin biosynthesis II (aerobic)
1. RXN-19344 (RXN_45_19344)
   cob(II)yrinate a,c-diamide + a ⇌ cob(II)yrinate a,c-diamide-[corrinoid adenosyltranferase]  (CCO-CYTOSOL)
   Genes: MMAB

D-myo-inositol (1,4,5,6)-tetrakisphosphate biosynthesis
1. RXN-10945 (RXN_45_10945), EC 3.1.3.-
   D-myo-inositol 1,3,4,5,6-pentakisphosphate + H2O ⇌ D-myo-inositol (1,4,5,6)-tetrakisphosphate + Phosphate  (CCO-CYTOSOL)
   Genes: MINPP1

D-myo-inositol (3,4,5,6)-tetrakisphosphate biosynthesis
1. RXN-10955 (RXN_45_10955), EC 3.1.3.-
   D-myo-inositol 1,3,4,5,6-pentakisphosphate + H2O ⇌ D-myo-inositol (3,4,5,6)-tetrakisphosphate + Phosphate  (CCO-CYTOSOL)
   Genes: ITPK1

Streptomycin biosynthesis
1. GLUCOKIN-RXN (GLUCOKIN_45_RXN), EC 2.7.1.1, 2.7.1.2
   D-glucopyranose + ATP ⇌ D-glucopyranose 6-phosphate + ADP + H+  (CCO-CYTOSOL)
   Genes: HK2 or HK3 or HK1 or HKDC1 or GCK
2. DTDPGLUCDEHYDRAT-RXN (DTDPGLUCDEHYDRAT_45_RXN), EC 4.2.1.46
   dTDP-alpha-D-glucose ⇌ dTDP-4-dehydro-6-deoxy-alpha-D-glucopyranose + H2O  (CCO-CYTOSOL)
   Genes: TGDS

gluconeogenesis III
1. RXN66-526 (RXN66_45_526), EC 3.1.3.58, 3.1.3.9
   D-Glucose 6-phosphate + H2O ⇌ D-Glucose + Phosphate  (CCO-ER)
   Genes: G6PC2 or G6PC3 or G6PC

fatty acid salvage
1. RXN-13614 (RXN_45_13614), EC 6.2.1.3
   decanoate + ATP + CoA ⇌ decanoyl-CoA + AMP + Diphosphate  (CCO-CYTOSOL)
   Genes: ACSL3 or ACSL6 or ACSL5 or ACSL4 or FACL6 or ACSBG1 or ACSBG2 or SLC27A2 or ACSL1 or ACSM1 or ACSM3 or ACSM2B or ACSM6 or ACSM2A or ACSM5 or ACSM4
2. RXN-13615 (RXN_45_13615), EC 1.3.8.7
   decanoyl-CoA + an oxidized electron-transfer flavoprotein + H+ ⇌ a reduced electron-transfer flavoprotein + (2E)-dec-2-enoyl-CoA  (CCO-CYTOSOL)
   Genes: ACADM

arachidonate biosynthesis III (6-desaturase, mammals)
1. RXN-16064 (RXN_45_16064), EC 1.14.19.44
   dihomo gamma-linolenoyl-CoA + 2 a ferrocytochrome b5 + oxygen + 2 H+ ⇌ arachidonoyl-CoA + 2 a ferricytochrome b5 + 2 H2O  (CCO-CYTOSOL)
   Genes: FADS1

phospholipid remodeling (phosphatidate, yeast)
1. RXN-15068 (RXN_45_15068), EC 3.1.1.4
   dioleoyl phosphatidate + H2O ⇌ 1-oleoyl-sn-glycerol 3-phosphate + octadecenoate (n-C18:1) + H+  (CCO-CYTOSOL)
   Genes: HS17690 or HS17140 or HS13847 or OC90 or PLA2G2A

trans-4-hydroxy-L-proline degradation I
1. 4-HYDROXYGLUTAMATE-AMINOTRANSFERASE-RXN (4_45_HYDROXYGLUTAMATE_45_AMINOTRANSFERASE_45_RXN), EC 2.6.1.23
   2-Oxoglutarate + L erythro 4 Hydroxyglutamate ⇌ 4 Hydroxy 2 oxoglutarate + L-Glutamate  (CCO-MIT-LUM)
   Genes: GOT2

ethanol degradation III
1. RXN66-2 (RXN66_45_2), EC 1.14.14.-
   ethanol + oxygen + a reduced [NADPH-hemoprotein reductase] ⇌ acetaldehyde + an oxidized [NADPH-hemoprotein reductase] + 2 H2O  (CCO-CYTOSOL)
   Genes: CYP2E1 or CYP2G1P

ethanol degradation IV
1. RXN66-1 (RXN66_45_1), EC 1.11.1.6
   ethanol + hydrogen peroxide ⇌ acetaldehyde + 2 H2O  (CCO-PEROX-LUM)
   Genes: CAT

two-component alkanesulfonate monooxygenase
1. RXN-12444 (RXN_45_12444), EC 1.5.1.38
   FMN + NADPH + 2 H+ ⇌ FMNH2 + NADP+  (CCO-CYTOSOL)
   Genes: BLVRB

Butirosin and neomycin biosynthesis
1. FMNREDUCT-RXN (FMNREDUCT_45_RXN), EC 1.5.1.39
   NAD(P)H + FMN + 2 H+ ⇌ FMNH2 + NAD(P)+  (CCO-CYTOSOL)
   Genes: BLVRB

xyloglucan biosynthesis
1. RXN-9463 (RXN_45_9463), EC 2.4.1.-
   GDP-beta-L-fucose + an XLLG xylogulcan ⇌ an XLFG xylogulcan + GDP + H+  (CCO-CYTOSOL)
   Genes: FUT2 or FUT1

menaquinol-4 biosynthesis II
1. RXN-19669 (RXN_45_19669), EC 2.5.1.-
   geranylgeranyl diphosphate + menadiol ⇌ menaquinol-4 + Diphosphate  (CCO-CYTOSOL)
   Genes: UBIAD1

glutaryl-CoA degradation
1. GLUTARYL-COA-DEHYDROG-RXN (GLUTARYL_45_COA_45_DEHYDROG_45_RXN)
   an oxidized electron-transfer flavoprotein + glutaryl-CoA + H+ ⇌ a reduced electron-transfer flavoprotein + (E)-glutaconyl-CoA  (CCO-CYTOSOL)
   Genes: GCDH

cannabinoid biosynthesis
1. RXN-14172 (RXN_45_14172), EC 6.2.1.2
   hexanoate + ATP + CoA ⇌ hexanoyl-CoA + AMP + Diphosphate  (CCO-CYTOSOL)
   Genes: ACSL3 or ACSL6 or ACSL5 or ACSL4 or FACL6 or ACSBG1 or ACSBG2 or SLC27A2 or ACSL1 or ACSM1 or ACSM3 or ACSM2B or ACSM6 or ACSM2A or ACSM5 or ACSM4

Fatty Acid Degradation
1. RXN-14278 (RXN_45_14278), EC 1.3.8.7
   an oxidized electron-transfer flavoprotein + hexanoyl-CoA + H+ ⇌ trans-hex-2-enoyl-CoA + a reduced electron-transfer flavoprotein  (CCO-CYTOSOL)
   Genes: ACADM

hypoglycin biosynthesis
1. RXN-9157 (RXN_45_9157), EC 2.3.2.2
   hypoglycin A + Reduced glutathione ⇌ hypoglycin B + L-cysteinylglycine  (CCO-CYTOSOL)
   Genes: GGTLC1 or GGT6 or GGT7 or GGT5 or GGTLC3 or GGT3P

indole glucosinolate activation (intact plant cell)
1. RXNQT-4363 (RXNQT_45_4363), EC 2.5.1.18
   indolylmethylisothiocyanate + Reduced glutathione ⇌ indol-3-ylmethylisothiocyanate-glutathione  (CCO-CYTOSOL)
   Genes: MGST3 or GSTK1 or GSTA2 or MGST2 or GSTP1 or MGST1 or GSTA1

tRNA charging
1. RXN-16165 (RXN_45_16165), EC 6.1.1.10
   initiator tRNAMet + L-methionine + ATP ⇌ an L-methionyl-[initiator tRNAMet] + Diphosphate + AMP  (CCO-CYTOSOL)
   Genes: MARS or MARS2

L-valine degradation II
1. RXN-7657 (RXN_45_7657), EC 1.1.1.1
   isobutanol + NAD+ ⇌ isobutanal + H+ + NADH  (CCO-CYTOSOL)
   Genes: ADH6 or ADH1B

Biosynthesis of siderophore group nonribosomal peptides
1. ISOCHORMAT-RXN (ISOCHORMAT_45_RXN), EC 3.3.2.1
   ⇌
   Genes: ISOC1 or ISOC2

Lysine biosynthesis
1. 2-AMINOADIPATE-AMINOTRANSFERASE-RXN (2_45_AMINOADIPATE_45_AMINOTRANSFERASE_45_RXN), EC 2.6.1.39
   glutamate + 2-oxoadipate ⇌ 2-Oxoglutarate + L-2-aminoadipate  (CCO-CYTOSOL)
   Genes: AADAT

nocardicin A biosynthesis
1. RXN-17832 (RXN_45_17832), EC 3.4.21.4
   L-4-hydroxyphenylglycine-L-arginyl-D-4-hydroxyphenylglycine-L-seryl-L 4-hydroxyphenylglycine + H2O ⇌ D-4-hydroxyphenylglycine-L-seryl-L 4-hydroxyphenylglycine + L-4-hydroxyphenylglycine-L-arginine  (CCO-CYTOSOL)
   Genes: PRSS12 or TYSND1 or PRSS3P2 or PRSS2 or PRSS3

muropeptide degradation
1. RXN0-6981 (RXN0_45_6981), EC 3.4.13.18
   L-alanyl-L-glutamate + H2O ⇌ L-alanine + glutamate  (CCO-CYTOSOL)
   Genes: CNDP2 or DPP8

L-alanine biosynthesis III
1. RXN-12588 (RXN_45_12588), EC 2.8.1.7
   L-cysteine + an unsulfurated ⇌ L-alanine + a sulfurated  (CCO-CYTOSOL)
   Genes: NFS1

thio-molybdenum cofactor biosynthesis
1. RXN-8351 (RXN_45_8351), EC 2.8.1.9
   MoO2-molybdopterin cofactor + L-cysteine + a reduced unknown electron carrier ⇌ an oxidized unknown electron carrier + thio-molybdenum cofactor + L-alanine + H2O  (CCO-CYTOSOL)
   Genes: MOCOS

L-dopa degradation
1. RXN-10870 (RXN_45_10870), EC 2.1.1.6
   L-dopa + S-Adenosyl-L-methionine ⇌ S-adenosyl-L-homocysteine + 3-O-methyldopa + H+  (CCO-CYTOSOL)
   Genes: COMT or LRTOMT or COMTD1

S-methyl-5-thio-alpha-D-ribose 1-phosphate degradation I
1. RXN-15650 (RXN_45_15650), EC 2.6.1.117
   L-glutamine + 2-keto-4-methylthiobutyrate ⇌ L-methionine + 2-oxoglutaramate  (CCO-CYTOSOL)
   Genes: CCBL1

proline to cytochrome bo oxidase electron transfer
1. RXN0-7008 (RXN0_45_7008), EC 1.5.5.2
   L-proline + a ubiquinone ⇌ (S)-1-pyrroline-5-carboxylate + an ubiquinol + H+  (CCO-IN)

glycine betaine degradation I
1. RXN-15125 (RXN_45_15125)
   L-serine ⇌ H2O + 2-aminoprop-2-enoate  (CCO-CYTOSOL)
   Genes: SDS or SDSL

superpathway of branched chain amino acid biosynthesis
1. RXN-15122 (RXN_45_15122)
   L-threonine ⇌ (2Z)-2-aminobut-2-enoate + H2O + H+  (CCO-CYTOSOL)
   Genes: SDS

serotonin and melatonin biosynthesis
1. TRYPTOPHAN-5-MONOOXYGENASE-RXN (TRYPTOPHAN_45_5_45_MONOOXYGENASE_45_RXN), EC 1.14.16.4
   (6R)-L-erythro-5,6,7,8-tetrahydrobiopterin + oxygen + L-tryptophan ⇌ (6R)-4a-hydroxy-tetrahydrobiopterin + 5-hydroxy-L-tryptophan  (CCO-CYTOSOL)
   Genes: TPH1 or TPH2

K-252 biosynthesis
1. RXN-10922 (RXN_45_10922), EC 1.4.3.23
   oxygen + L-tryptophan ⇌ 2-imino-3-(indol-3-yl)propanoate + hydrogen peroxide + H+  (CCO-CYTOSOL)
   Genes: IL4I1

lactose degradation III
1. BETAGALACTOSID-RXN (BETAGALACTOSID_45_RXN), EC 3.2.1.108
   H2O + lactose ⇌ beta-D-galactopyranose + D-Glucose  (CCO-EXTRACELLULAR)
   Genes: LCTL or POMC or LCT or HS09328 or GLB1

leukotriene biosynthesis
1. RXN66-336 (RXN66_45_336), EC 2.3.2.2
   a proteinogenic amino acid + leukotriene-C4 ⇌ leukotriene-D4 + an alpha-(gamma-L-glutamyl)-L-amino acid  (CCO-CYTOSOL)
   Genes: GGTLC1 or GGT6 or GGT7 or GGTLC3 or GGT5 or GGT3P

gamma-linolenate biosynthesis II (animals)
1. RXN-9673 (RXN_45_9673), EC 6.2.1.3
   linoleate + ATP + CoA ⇌ linoleoyl-CoA + AMP + Diphosphate  (CCO-CYTOSOL)
   Genes: FACL6 or ACSBG1 or ACSBG2 or SLC27A2 or ACSL4 or ACSL6 or ACSL5 or ACSL3 or ACSL1 or SLC27A6 or ACSM4 or SLC27A1 or ACSM3 or ACSM2B or SLC27A3 or ACSM1 or ACSM2A or ACSM5 or ACSM6

linoleate biosynthesis I (plants)
1. RXN-16045 (RXN_45_16045), EC 2.3.1.23
   a [glycerolipid]-linoleate + CoA ⇌ linoleoyl-CoA + a glycerolipid  (CCO-CYTOSOL)
   Genes: LPCAT4 or LPCAT3 or LPCAT1 or LPCAT2

L-methionine degradation III
1. RXN-7706 (RXN_45_7706), EC 1.1.1.1
   3-(methylsulfanyl)propanal + NADH + H+ ⇌ methionol + NAD+  (CCO-CYTOSOL)
   Genes: ADH6 or ADH1B

methyl indole-3-acetate interconversion
1. RXN-10711 (RXN_45_10711), EC 3.1.1.1
   methyl (indol-3-yl)acetate + H2O ⇌ (indol-3-yl)acetate + methanol + H+  (CCO-CYTOSOL)
   Genes: CES3 or CES7 or CES8 or CES2 or CES1

methyl parathion degradation
1. RXN-8743 (RXN_45_8743), EC 3.1.8.1
   methyl parathion + H2O ⇌ dimethylthiophosphate + 2 H+  (CCO-CYTOSOL)
   Genes: PON1 or PON3 or PTER or PON2

acrylate degradation
1. RXN-9958 (RXN_45_9958), EC 1.2.1.18
   NAD(P)+ + Malonate semialdehyde + CoA ⇌ CO2 + NAD(P)H + Acetyl-CoA  (CCO-CYTOSOL)
   Genes: ALDH6A1

L-ornithine biosynthesis II
1. GLUTAMATE-DEHYDROGENASE-NADP+-RXN (GLUTAMATE_45_DEHYDROGENASE_45_NADP_43__45_RXN), EC 1.4.1.3
   NAD(P)+ + H2O ⇌ NAD(P)H  (CCO-MIT-LUM)
   Genes: GLUD2 or GLUD1

saponin biosynthesis II
1. RXN-9000 (RXN_45_9000), EC 2.4.1.17
   oleanolate + UDP-D-glucuronate ⇌ oleanolate 3 beta-D-glucuronoside + UDP + H+  (CCO-CYTOSOL)
   Genes: UGT1A1 or UGT1A6 or UGT1A3 or HS17724 or HS16233 or UGT1A4 or UGT1A5 or B3GAT2 or B3GAT1 or UGT2B11

dimorphecolate biosynthesis
1. RXN-9670 (RXN_45_9670), EC 2.3.1.23
   a glycerolipid + oleoyl-CoA ⇌ a [glycerolipid]-oleate + CoA  (CCO-CYTOSOL)
   Genes: LPCAT4 or LPCAT3 or LPCAT1 or LPCAT2

3,5-dimethoxytoluene biosynthesis
1. RXN-9017 (RXN_45_9017), EC 2.1.1.6
   orcinol + S-Adenosyl-L-methionine ⇌ S-adenosyl-L-homocysteine + 3-methoxy-5-hydroxytoluene + H+  (CCO-CYTOSOL)
   Genes: COMTD1 or COMT or LRTOMT

spermine and spermidine degradation II
1. RXN-6421 (RXN_45_6421), EC 1.5.3.14
   oxygen + H2O + Spermine ⇌ 1-(3-aminopropyl)-4-aminobutanal + hydrogen peroxide  (CCO-CYTOSOL)
   Genes: SMOX

L-arginine degradation VIII (arginine oxidase pathway)
1. ARG-OXIDATION-RXN (ARG_45_OXIDATION_45_RXN), EC 1.4.3.25
   oxygen + H2O + L-Arginine ⇌ 5-guanidino-2-oxopentanoate + hydrogen peroxide + Ammonium  (CCO-CYTOSOL)
   Genes: IL4I1

L-phenylalanine degradation IV (mammalian, via side chain)
1. RXN-10817 (RXN_45_10817), EC 1.4.3.4
   oxygen + H2O + Phenethylamine ⇌ hydrogen peroxide + phenylacetaldehyde + Ammonium  (CCO-CYTOSOL)
   Genes: MAOB or MAOA

7-dehydroporiferasterol biosynthesis
1. RXN-13892 (RXN_45_13892), EC 1.14.19.20
   poriferst-7-enol + 2 a ferrocytochrome b5 + oxygen + 2 H+ ⇌ porifersta-5,7-dienol + 2 a ferricytochrome b5 + 2 H2O  (CCO-CYTOSOL)
   Genes: SC5DL

(S)-propane-1,2-diol degradation
1. RXN-13198 (RXN_45_13198), EC 1.1.1.1
   1-propanal + NADH + H+ ⇌ propan-1-ol + NAD+  (CCO-CYTOSOL)
   Genes: ADH4 or ADH6 or ADH7 or ADH1B or ZADH2 or PTGR2

phycoerythrobilin biosynthesis I
1. RXN-17523 (RXN_45_17523), EC 1.14.15.20
   3 oxygen + protoheme + 6 a reduced ferredoxin [iron-sulfur] cluster + 8 H+ ⇌ (Z,Z)-biliverdin-IX alpha + carbon monoxide + 6 an oxidized ferredoxin [iron-sulfur] cluster + 3 H2O + Fe2+  (CCO-CYTOSOL)
   Genes: HMOX1

echinomycin and triostin A biosynthesis
1. RXN-17155 (RXN_45_17155), EC 2.3.1.-
   an aryl-carrier protein + quinoxaline-2-carboxyl adenylate ⇌ a quinoxaline-2-carboxyl-[aryl-carrier protein] + AMP + H+  (CCO-CYTOSOL)
   Genes: NDUFAB1

L-methionine salvage from L-homocysteine
1. MMUM-RXN (MMUM_45_RXN), EC 2.1.1.10
   S-methyl-L-methionine + L-homocysteine ⇌ 2 L-methionine + H+  (CCO-CYTOSOL)
   Genes: BHMT2

glycine betaine degradation II (mammalian)
1. RXN66-577 (RXN66_45_577), EC 1.5.8.-
   2 an oxidized electron-transfer flavoprotein + sarcosine + a tetrahydrofolate + 3 H+ ⇌ 2 a reduced electron-transfer flavoprotein + glycine + a 5,10-methenyltetrahydrofolate  (CCO-CYTOSOL)
   Genes: SARDH

sucrose biosynthesis II
1. RXN-14354 (RXN_45_14354), EC 2.4.1.25
   D-glucopyranose ⇌ maltose  (CCO-CYTOSOL)
   Genes: AGL

superpathway of phenylethylamine degradation
1. RXN0-6512 (RXN0_45_6512), EC 2.3.1.223
   3-oxo-5,6-didehydrosuberyl-CoA + CoA ⇌ trans-2,3-dehydroadipyl-coA + Acetyl-CoA  (CCO-CYTOSOL)
   Genes: ACAA1 or ACAA2

superpathway of trimethylamine degradation
1. RXN-12900 (RXN_45_12900), EC 1.14.13.148
   NADPH + oxygen + trimethylamine ⇌ trimethylamine N-oxide + H2O + NADP+  (CCO-CYTOSOL)
   Genes: FMO3

CYP Metabolism
1. 4-Nitrophenol Sulfotransferase (4NPHSULT)
   4-Nitrophenol + 3'-Phosphoadenylyl sulfate → 4-Nitrophenyl sulfate + H+ + Adenosine 3',5'-bisphosphate  (CCO-CYTOSOL)
   Genes: SULT1A3 or SULT1A1 or SULT1A1 or SULT1A1 or SULT1A3 or SULT1A1 or SULT1A2 or SULT1A1 or SULT1A3 or SULT1A2
2. cytochrome P450 2F1 (P4502F1)
   H+ + Naphthalene + NADPH + oxygen → NADP+ + naphthalene epoxide + H2O  (CCO-CYTOSOL)
   Genes: CYP2F1

Membrane Lipid Metabolism
1. acetyl-CoA carboxylase (ACCOAC), EC 6.4.1.2
   ATP + Acetyl-CoA + carbonic acid → ADP + Phosphate + Malonyl-CoA + H+  (CCO-CYTOSOL)
   Genes: ACACA or ACACA or (ACACA and ACACB) or (ACACB and ACACA) or ACACA or ACACA or (ACACB and ACACA) or (ACACB and ACACA) or ACACA or (ACACA and ACACB)

Murein Recycling
1. N-acetylglucosamine kinase (ACGAMK), EC 2.7.1.59
   N-acetyl-D-glucosamine + ATP → N-Acetyl-D-glucosamine 6-phosphate + H+ + ADP  (CCO-CYTOSOL)
   Genes: NAGK

Aminosugars metabolism
1. phosphoacetylglucosamine mutase (ACGAMPM), EC 5.4.2.3
   N-Acetyl-D-glucosamine 6-phosphate ⇌ N-Acetyl-D-glucosamine 1-phosphate  (CCO-CYTOSOL)
   Genes: PGM3

Riboflavin metabolism
1. acid phosphatase (FMN) (ACP1_FMN), EC 3.1.3.102, 3.1.3.2
   H2O + FMN → Riboflavin + Phosphate  (CCO-CYTOSOL)
   Genes: ACP1 or ACP1 or ACP1

IMP Biosynthesis
1. phosphoribosylaminoimidazole carboxylase (AIRCr), EC 4.1.1.21
   5-amino-1-(5-phospho-D-ribosyl)imidazole + CO2 ⇌ 5-amino-1-(5-phospho-D-ribosyl)imidazole-4-carboxylate + H+  (CCO-CYTOSOL)
   Genes: PAICS

EICOSANOID METABOLISM
1. Carbonyl reductase [NADPH] 1 (CBR2), EC 1.1.1.189
   Prostaglandin E2 + H+ + NADPH → Prostaglandin F2alpha + NADP+  (CCO-CYTOSOL)
   Genes: CBR1

Methionine Metabolism
1. cystathionine g-lyase (CYSTGL), EC 4.4.1.1
   L-cystathionine + H2O → L-cysteine + 2-Oxobutanoate + Ammonium  (CCO-CYTOSOL)
   Genes: CTH or CTH
2. methionine adenosyltransferase (METAT), EC 2.5.1.6
   H2O + L-methionine + ATP → S-Adenosyl-L-methionine + Phosphate + Diphosphate  (CCO-CYTOSOL)
   Genes: (MAT2B and MAT2A) or MAT1A or (MAT2A and MAT2B)

Pyrimidine Biosynthesis
1. dihydoorotic acid dehydrogenase (quinone10) (DHORD9)
   (S)-Dihydroorotate [CCO-CYTOSOL] + Ubiquinone-10 [CCO-MIT-LUM] → Orotate [CCO-CYTOSOL] + Ubiquinol-10 [CCO-MIT-LUM]
   Genes: DHODH

Tetrahydrobiopterin
1. Tetrahydrobiopterin-4a-carbinolamine dehydratase (THBPT4ACAMDASE)
   Tetrahydrobiopterin-4a-carbinolamine → (6R)-L-erythro-6,7-dihydrobiopterin + H2O  (CCO-CYTOSOL)
   Genes: PCBD1 or PCBD1
2. 6,7-dihydropteridine reductase (DHPR), EC 1.5.1.34
   H+ + NADH + (6R)-L-erythro-6,7-dihydrobiopterin → NAD+ + (6R)-L-erythro-5,6,7,8-tetrahydrobiopterin  (CCO-CYTOSOL)
   Genes: QDPR

Keratan sulfate degradation
1. alpha-fucosidase, extracellular (FUCASE2e)
   keratan sulfate I + H2O → L-Fucose + keratan sulfate I, degradation product 1  (CCO-EXTRACELLULAR)
   Genes: FUCA2

Proline Metabolism
1. L-glutamate 5-semialdehyde dehydratase, reversible, mitochondrial (G5SADrm)
   H+ + H2O + 1-Pyrroline-5-carboxylate ⇌ L-glutamate-5-semialdehyde  (CCO-MIT-LUM)

Glyoxylate Metabolism
1. Glycolate dehydrogenase (NADP) (GLYCLTDy), EC 1.1.1.79
   Glyoxylate + H+ + NADPH → Glycolate + NADP+  (CCO-CYTOSOL)
   Genes: GRHPR

Methionine and cysteine metabolism
1. 3-Mercaptolactate:NAD+ oxidoreductase (MCLOR)
   3-Mercaptolactate + NAD+ ⇌ H+ + Mercaptopyruvate + NADH  (CCO-CYTOSOL)
   Genes: UEVLD or LDHC or LDHC or LDHAL6B or LDHAL6A or LDHA or (LDHB and LDHA) or LDHB

Anaplerotic Reactions
1. malic enzyme (NADP) (ME2), EC 1.1.1.40
   L-Malate + NADP+ → Pyruvate + CO2 + NADPH  (CCO-CYTOSOL)
   Genes: ME1
2. inorganic diphosphatase (PPA), EC 3.6.1.1
   H2O + Diphosphate → H+ + 2 Phosphate  (CCO-CYTOSOL)
   Genes: PPA1

Tyr, Phe, Trp Biosynthesis
1. L-Phenylalanine,tetrahydrobiopterin:oxygen oxidoreductase (4-hydroxylating) (PHETHPTOX2)
   oxygen + L-phenylalanine + (6R)-L-erythro-5,6,7,8-tetrahydrobiopterin → Tetrahydrobiopterin-4a-carbinolamine + L-tyrosine  (CCO-CYTOSOL)
   Genes: PAH

Transport, Glycosomal
1. Phosphate transporter, peroxisome (PItx)
   Phosphate [CCO-CYTOSOL] ⇌ Phosphate [CCO-PEROX-LUM]

(aminomethyl)phosphonate degradation
1. inorganic diphosphatase, endoplasmic reticulum (PPAer), EC 3.6.1.1
   H2O + Diphosphate → H+ + 2 Phosphate  (CCO-ER)
   Genes: G6PC3 or G6PC or G6PC2
2. inorganic diphosphatase, nuclear (PPAn), EC 3.6.1.1
   H2O + Diphosphate → H+ + 2 Phosphate  (nucleus)

CoA Biosynthesis
1. phosphopantothenate-cysteine ligase (PPNCL3), EC 6.3.2.5
   L-cysteine + D-4'-Phosphopantothenate + ATP → H+ + N-((R)-4-Phosphopantothenoyl)-L-cysteine + Diphosphate + AMP  (CCO-CYTOSOL)
   Genes: PPCS

Purine synthesis
1. phosphoribosylaminoimidazolesuccinocarboxamide synthase (PRASCS)
   5-amino-1-(5-phospho-D-ribosyl)imidazole-4-carboxylate + L-Aspartate + ATP ⇌ (S)-2-[5-Amino-1-(5-phospho-D-ribosyl)imidazole-4-carboxamido]succinate + ADP + H+ + Phosphate  (CCO-CYTOSOL)
   Genes: PAICS

COA SYNTHESIS
1. pantetheine-phosphate adenylyltransferase (PTPAT)
   ATP + H+ + Pantetheine 4'-phosphate ⇌ Dephospho-CoA + Diphosphate  (CCO-CYTOSOL)
   Genes: COASY

Vitamin D
1. Previtamin D3 formation (PVD3)
   Cholesta-5,7-dien-3beta-ol ⇌ Previtamin D3  (CCO-CYTOSOL)
2. Vitamin D3 formation (VD3)
   Previtamin D3 ⇌ Vitamin D3  (CCO-CYTOSOL)